Porphyrin and chlorophyll metabolism in an organism or community that the file does not name
Subsystem of JCP8151B.KEGGprot (emmamglass/reconstructor), a genome-scale metabolic model of an organism or community that the file does not name. It holds 12 reactions and 13 genes.
The model file names no subsystems; reactions are grouped by the subsystem or pathway that their identifiers have in BiGG, VMH, KEGG or MetaCyc, so a group may be only a fragment of its pathway.
The model names genes by KEGG entries, such as bpsa:BBU_1201. These are probably homologs, not this organism's own genes.

1. CobT (rxn38087_c), EC 2.4.2.21
   Dimethylbenzimidazole + Nicotinate ribonucleotide ⇌ alpha-Ribazole 5'-phosphate + H+ + Niacin  (cytosol)
   Genes: bpsa:BBU_1201

2. alpha-ribazole 5-phosphate phosphatase (rxn03150_c), EC 3.1.3.73
   H2O + alpha-Ribazole 5'-phosphate → alpha-Ribazole + Phosphate  (cytosol)
   Genes: srt:Srot_0625

3. S-Adenosyl-L-Methionine:Cobalt-Precorrin-5B (C1)-Methyltransferase (rxn07587_c), EC 2.1.1.195
   Cobalt-precorrin 5B + S-Adenosyl-L-methionine ⇌ Cobalt-precorrin 6 + S-Adenosyl-homocysteine + H+  (cytosol)
   Genes: fpra:CG447_11805 or pth:PTH_0951

4. Magnesium-protoporphyrin IX chelatase (rxn38539_c), EC 6.6.1.1
   Mg + Protoporphyrin + H2O + ATP ⇌ Mg-protoporphyrin IX + ADP + Phosphate + 3 H+  (cytosol)
   Genes: ssan:NX02_18490 or mka:MK0192

5. Anaerobic Cobalt Chelatase (rxn37661_c), EC 4.99.1.3
   Co2+ + Sirohydrochlorin ⇌ Cobalt-precorrin 2 + 2 H+  (cytosol)
   Genes: kal:KALB_1452

6. adenosylcobyric acid synthase (glutamine-hydrolysing) (rxn03540_c), EC 6.3.5.10
   Adenosyl cobyrinate diamide + 4 H2O + 4 ATP + 4 L-Glutamine ⇌ Adenosylcobyric acid + 4 ADP + 4 Phosphate + 4 L-Glutamate + 4 H+  (cytosol)
   Genes: fpra:CG447_11875

7. Glutamate--Trna Ligase (rxn32256_c), EC 6.1.1.17, 6.1.1.24
   tRNA-Glu + ATP + L-Glutamate ⇌ L-Glutamyl-tRNA-Glu + PPi + AMP + H+  (cytosol)
   Genes: gvh:HMPREF9231_0209 or btp:D805_1629

8. (S)-4-Amino-5-oxopentanoate 4,5-aminomutase (rxn38136_c), EC 5.4.3.8
   L-Glutamate1-semialdehyde ⇌ 5-Aminolevulinate  (cytosol)
   Genes: ckp:ckrop_1905

9. Coproporphyrinogen-Iii:S-Adenosyl-L-Methionine Oxidoreductase(Decarboxylating) (rxn32318_c), EC 1.3.98.3, 1.3.99.22
   CoproporphyrinogenIII + 2 S-Adenosyl-L-methionine ⇌ ProtoporphyrinogenIX + 2 5'-Deoxyadenosine + 2 CO2 + 2 L-Methionine  (cytosol)
   Genes: sth:STH483

10. rxn11665 (rxn11665_c)
   Mg-Protoporphyrin IX 13-monomethyl ester + H2O + A ⇌ 13(1)-Hydroxy-Mg-protoporphyrin IX 13-monomethyl ester + AH2  (cytosol)
   Genes: cyj:Cyan7822_3999

11. rxn11666 (rxn11666_c)
   13(1)-Hydroxy-Mg-protoporphyrin IX 13-monomethyl ester + A ⇌ 13(1)-Oxo-Mg-protoporphyrin IX 13-monomethyl ester + AH2  (cytosol)
   Genes: cyj:Cyan7822_3999

12. rxn11667 (rxn11667_c)
   13(1)-Oxo-Mg-protoporphyrin IX 13-monomethyl ester + A ⇌ Divinylprotochlorophyllide + AH2  (cytosol)
   Genes: cyj:Cyan7822_3999

Genes: gvh:HMPREF9231_0209, btp:D805_1629, bpsa:BBU_1201, srt:Srot_0625, fpra:CG447_11805, pth:PTH_0951, ssan:NX02_18490, mka:MK0192, kal:KALB_1452, fpra:CG447_11875, ckp:ckrop_1905, sth:STH483, cyj:Cyan7822_3999